Inositol phosphate metabolism in Streptococcus sp. A12
Subsystem of 1759399.3 (emmamglass/PATHGENN), a genome-scale metabolic model of Streptococcus sp. A12. It holds 3 reactions and 2 genes.
The model file names no subsystems; reactions are grouped by the subsystem or pathway that their identifiers have in BiGG, VMH, KEGG or MetaCyc, so a group may be only a fragment of its pathway.
The model names genes by KEGG entries, such as stra:ATM98_01435. These are probably homologs, not this organism's own genes.

reaction | equation | compartment | EC | gene rule | PMID
1D-myo-Inositol 1-phosphate phosphohydrolase | Inositol 1-phosphate + H2O => L-Inositol + Phosphate | cytosol | 3.1.3.25 | stra:ATM98_01435 | -
1D-myo-Inositol 4-phosphate phosphohydrolase | Inositol 4-phosphate + H2O => Phosphate + L-Inositol | cytosol | 3.1.3.25 | stra:ATM98_01435 | -
scyllo-inositol:NADP+ oxidoreductase | scyllo-Inositol + NADP <=> 2-Inosose + NADPH + H+ | cytosol | 1.1.1.-, 1.1.1.371 | vig:BKP57_14600 | -